Fatty acid synthesis in Escherichia coli 178900
Subsystem of AGORA2 Escherichia coli 178900, a genome-scale metabolic model of Escherichia coli 178900, version 2.01. It holds 132 reactions and 14 genes.

1. 2-methylpropionyl-ACPmalonyl-[acyl-carrier-protein] C-acyltransferase (decarboxylating) (3OAS2M3), EC 2.3.1.41
   2-methylpropionyl-ACP,isobutyryl-ACP + H+ + Malonyl-[acyl-carrier protein] -> 4-methyl-3-oxo-pentanoyl-ACP + acyl carrier protein + CO2  (cytosol)
   Genes: EC178900_RS07940 and EC178900_RS07960

2. 4-methyl-3-oxo-pentanoyl-ACPNADP+ oxidoreductase (3OAR4M5), EC 1.1.1.100
   4-methyl-3-oxo-pentanoyl-ACP + H+ + NADPH <-> 4-methyl-3-hydroxy-pentanoyl-ACP + NADP+  (cytosol)
   Genes: EC178900_RS26280 or EC178900_RS07950 or EC178900_RS24960

3. 3-methylbutanoyl-ACPmalonyl-[acyl-carrier-protein] C-acyltransferase (decarboxylating) (3OAS3M4), EC 2.3.1.41
   3-methylbutanoyl-ACP,isovaleryl-ACP + H+ + Malonyl-[acyl-carrier protein] -> 5-methyl-3-oxo-hexanoyl-ACP + acyl carrier protein + CO2  (cytosol)
   Genes: EC178900_RS07960 and EC178900_RS07940

4. 5-methyl-3-oxo-hexanoyl-ACPNADP+ oxidoreductase (3OAR5M6), EC 1.1.1.100
   5-methyl-3-oxo-hexanoyl-ACP + H+ + NADPH <-> 5-methyl-3-hydroxy-hexanoyl-ACP + NADP+  (cytosol)
   Genes: EC178900_RS24960 or EC178900_RS07950 or EC178900_RS26280

5. 5-methyl-3-hydroxy-hexanoyl-ACP hydro-lyase (3HAD5M6), EC 4.2.1.59
   5-methyl-3-hydroxy-hexanoyl-ACP -> 5-methyl-trans-hex-2-enoyl-ACP + H2O  (cytosol)

6. 5-methyl-trans-hex-2-enoyl-ACPNAD+ oxidoreductase (A-specific) (EAR5M6x), EC 1.3.1.9
   5-methyl-trans-hex-2-enoyl-ACP + H+ + NADH -> 5-methyl-hexanoyl-ACP + NAD+  (cytosol)
   Genes: EC178900_RS09200

7. 5-methyl-hexanoyl-ACPmalonyl-[acyl-carrier-protein] C-acyltransferase (decarboxylating) (3OAS5M6), EC 2.3.1.41
   5-methyl-hexanoyl-ACP + H+ + Malonyl-[acyl-carrier protein] -> 7-methyl-3-oxo-octanoyl-ACP + acyl carrier protein + CO2  (cytosol)
   Genes: EC178900_RS07960 and EC178900_RS07940

8. 7-methyl-3-oxo-octanoyl-ACPNADP+ oxidoreductase (3OAR7M8), EC 1.1.1.100
   7-methyl-3-oxo-octanoyl-ACP + H+ + NADPH <-> 7-methyl-3-hydroxy-octanoyl-ACP + NADP+  (cytosol)
   Genes: EC178900_RS24960 or EC178900_RS26280 or EC178900_RS07950

9. 7-methyl-3-hydroxy-octanoyl-ACP hydro-lyase (3HAD7M8), EC 4.2.1.59
   7-methyl-3-hydroxy-octanoyl-ACP -> 7-methyl-trans-oct-2-enoyl-ACP + H2O  (cytosol)

10. 7-methyl-trans-oct-2-enoyl-ACPNAD+ oxidoreductase (A-specific) (EAR7M8x), EC 1.3.1.9
   7-methyl-trans-oct-2-enoyl-ACP + H+ + NADH -> 7-methyl-octanoyl-ACP + NAD+  (cytosol)
   Genes: EC178900_RS09200

11. 7-methyl-octanoyl-ACPmalonyl-[acyl-carrier-protein] C-acyltransferase (decarboxylating) (3OAS7M8), EC 2.3.1.41
   7-methyl-octanoyl-ACP + H+ + Malonyl-[acyl-carrier protein] -> 9-methyl-3-oxo-decanoyl-ACP + acyl carrier protein + CO2  (cytosol)
   Genes: EC178900_RS07940 and EC178900_RS07960

12. 9-methyl-3-oxo-decanoyl-ACPNADP+ oxidoreductase (3OAR9M10), EC 1.1.1.100
   9-methyl-3-oxo-decanoyl-ACP + H+ + NADPH <-> 9-methyl-3-hydroxy-decanoyl-ACP + NADP+  (cytosol)
   Genes: EC178900_RS24960 or EC178900_RS26280 or EC178900_RS07950

13. 9-methyl-3-hydroxy-decanoyl-ACP hydro-lyase (3HAD9M10), EC 4.2.1.59
   9-methyl-3-hydroxy-decanoyl-ACP -> 9-methyl-trans-dec-2-enoyl-ACP + H2O  (cytosol)

14. 9-methyl-trans-dec-2-enoyl-ACPNAD+ oxidoreductase (A-specific) (EAR9M10x), EC 1.3.1.9
   9-methyl-trans-dec-2-enoyl-ACP + H+ + NADH -> 9-methyl-decanoyl-ACP + NAD+  (cytosol)
   Genes: EC178900_RS09200

15. 9-methyl-decanoyl-ACPmalonyl-[acyl-carrier-protein] C-acyltransferase (decarboxylating) (3OAS9M10), EC 2.3.1.41
   9-methyl-decanoyl-ACP + H+ + Malonyl-[acyl-carrier protein] -> 11-methyl-3-oxo-dodecanoyl-ACP + acyl carrier protein + CO2  (cytosol)
   Genes: EC178900_RS07960 and EC178900_RS07940

16. 11-methyl-3-oxo-dodecanoyl-ACPNADP+ oxidoreductase (3OAR11M12), EC 1.1.1.100
   11-methyl-3-oxo-dodecanoyl-ACP + H+ + NADPH <-> 11-methyl-3-hydroxy-dodecanoyl-ACP + NADP+  (cytosol)
   Genes: EC178900_RS24960 or EC178900_RS07950 or EC178900_RS26280

17. 11-methyl-3-hydroxy-dodecanoyl-ACP hydro-lyase (3HAD11M12), EC 4.2.1.59
   11-methyl-3-hydroxy-dodecanoyl-ACP -> 11-methyl-trans-dodec-2-enoyl-ACP + H2O  (cytosol)

18. 11-methyl-trans-dodec-2-enoyl-ACPNAD+ oxidoreductase (A-specific) (EAR11M12x), EC 1.3.1.9
   11-methyl-trans-dodec-2-enoyl-ACP + H+ + NADH -> 11-methyl-dodecanoyl-ACP + NAD+  (cytosol)
   Genes: EC178900_RS09200

19. 11-methyl-dodecanoyl-ACPmalonyl-[acyl-carrier-protein] C-acyltransferase (decarboxylating) (3OAS11M12), EC 2.3.1.41
   11-methyl-dodecanoyl-ACP + H+ + Malonyl-[acyl-carrier protein] -> 13-methyl-3-oxo-tetra-decanoyl-ACP + acyl carrier protein + CO2  (cytosol)
   Genes: EC178900_RS07940 and EC178900_RS07960

20. 13-methyl-3-oxo-tetra-decanoyl-ACPNADP+ oxidoreductase (3OAR13M14), EC 1.1.1.100
   13-methyl-3-oxo-tetra-decanoyl-ACP + H+ + NADPH <-> 13-methyl-3-hydroxy-tetra-decanoyl-ACP + NADP+  (cytosol)
   Genes: EC178900_RS24960 or EC178900_RS07950 or EC178900_RS26280

21. 13-methyl-3-hydroxy-tetra-decanoyl-ACP hydro-lyase (3HAD13M14), EC 4.2.1.59
   13-methyl-3-hydroxy-tetra-decanoyl-ACP -> 13-methyl-trans-tetra-dec-2-enoyl-ACP + H2O  (cytosol)

22. 13-methyl-trans-tetra-dec-2-enoyl-ACPNAD+ oxidoreductase (A-specific) (EAR13M14x), EC 1.3.1.9
   13-methyl-trans-tetra-dec-2-enoyl-ACP + H+ + NADH -> 13-methyl-tetra-decanoyl-ACP + NAD+  (cytosol)
   Genes: EC178900_RS09200

23. 13-methyl-tetra-decanoyl-ACPmalonyl-[acyl-carrier-protein] C-acyltransferase (decarboxylating) (3OAS13M14), EC 2.3.1.41
   13-methyl-tetra-decanoyl-ACP + H+ + Malonyl-[acyl-carrier protein] -> 15-methyl-3-oxo-hexa-decanoyl-ACP + acyl carrier protein + CO2  (cytosol)
   Genes: EC178900_RS07960 and EC178900_RS07940

24. 15-methyl-3-oxo-hexa-decanoyl-ACPNADP+ oxidoreductase (3OAR15M16), EC 1.1.1.100
   15-methyl-3-oxo-hexa-decanoyl-ACP + H+ + NADPH <-> 15-methyl-3-hydroxy-hexa-decanoyl-ACP + NADP+  (cytosol)
   Genes: EC178900_RS26280 or EC178900_RS07950 or EC178900_RS24960

25. 15-methyl-3-hydroxy-hexa-decanoyl-ACP hydro-lyase (3HAD15M16), EC 4.2.1.59
   15-methyl-3-hydroxy-hexa-decanoyl-ACP -> 15-methyl-trans-hexa-dec-2-enoyl-ACP + H2O  (cytosol)

26. 15-methyl-trans-hexa-dec-2-enoyl-ACPNAD+ oxidoreductase (A-specific) (EAR15M16x), EC 1.3.1.9
   15-methyl-trans-hexa-dec-2-enoyl-ACP + H+ + NADH -> 15-methyl-hexa-decanoyl-ACP + NAD+  (cytosol)
   Genes: EC178900_RS09200

27. 4-methyl-3-oxo-hexanoyl-ACPmalonyl-[acyl-carrier-protein] C-acyltransferase (decarboxylating) (3OAS4M3O6), EC 2.3.1.41
   2-methylbutanoyl-ACP,2-methylbutyryl-ACP + H+ + Malonyl-[acyl-carrier protein] -> 4-methyl-3-oxo-hexanoyl-ACP + acyl carrier protein + CO2  (cytosol)
   Genes: EC178900_RS07940 and EC178900_RS07960

28. 4-methyl-3-oxo-hexanoyl-ACPNADP+ oxidoreductase (3OAR4M6), EC 1.1.1.100
   4-methyl-3-oxo-hexanoyl-ACP + H+ + NADPH <-> 4-methyl-3-hydroxy-hexanoyl-ACP + NADP+  (cytosol)
   Genes: EC178900_RS24960 or EC178900_RS26280 or EC178900_RS07950

29. 4-methyl-3-hydroxy-hexanoyl-ACP hydro-lyase (3HAD4M6), EC 4.2.1.59
   4-methyl-3-hydroxy-hexanoyl-ACP -> 4-methyl-trans-hex-2-enoyl-ACP + H2O  (cytosol)

30. 4-methyl-trans-hex-2-enoyl-ACPNAD+ oxidoreductase (A-specific) (EAR4M6x), EC 1.3.1.9
   4-methyl-trans-hex-2-enoyl-ACP + H+ + NADH -> 4-methyl-hexanoyl-ACP + NAD+  (cytosol)
   Genes: EC178900_RS09200

31. 4-methyl-hexanoyl-ACPmalonyl-[acyl-carrier-protein] C-acyltransferase (decarboxylating) (3OAS4M6), EC 2.3.1.41
   4-methyl-hexanoyl-ACP + H+ + Malonyl-[acyl-carrier protein] -> 6-methyl-3-oxo-octanoyl-ACP + acyl carrier protein + CO2  (cytosol)
   Genes: EC178900_RS07960 and EC178900_RS07940

32. 6-methyl-3-oxo-octanoyl-ACPNADP+ oxidoreductase (3OAR6M8), EC 1.1.1.100
   6-methyl-3-oxo-octanoyl-ACP + H+ + NADPH <-> 6-methyl-3-hydroxy-octanoyl-ACP + NADP+  (cytosol)
   Genes: EC178900_RS26280 or EC178900_RS07950 or EC178900_RS24960

33. 6-methyl-3-hydroxy-octanoyl-ACP hydro-lyase (3HAD6M8), EC 4.2.1.59
   6-methyl-3-hydroxy-octanoyl-ACP -> 6-methyl-trans-oct-2-enoyl-ACP + H2O  (cytosol)

34. 6-methyl-trans-oct-2-enoyl-ACPNAD+ oxidoreductase (A-specific) (EAR6M8x), EC 1.3.1.9
   6-methyl-trans-oct-2-enoyl-ACP + H+ + NADH -> 6-methyl-octanoyl-ACP + NAD+  (cytosol)
   Genes: EC178900_RS09200

35. 6-methyl-octanoyl-ACPmalonyl-[acyl-carrier-protein] C-acyltransferase (decarboxylating) (3OAS6M8), EC 2.3.1.41
   6-methyl-octanoyl-ACP + H+ + Malonyl-[acyl-carrier protein] -> 8-methyl-3-oxo-decanoyl-ACP + acyl carrier protein + CO2  (cytosol)
   Genes: EC178900_RS07960 and EC178900_RS07940

36. 8-methyl-3-oxo-decanoyl-ACPNADP+ oxidoreductase (3OAR8M10), EC 1.1.1.100
   8-methyl-3-oxo-decanoyl-ACP + H+ + NADPH <-> 8-methyl-3-hydroxy-decanoyl-ACP + NADP+  (cytosol)
   Genes: EC178900_RS24960 or EC178900_RS26280 or EC178900_RS07950

37. 8-methyl-3-hydroxy-decanoyl-ACP hydro-lyase (3HAD8M10), EC 4.2.1.59
   8-methyl-3-hydroxy-decanoyl-ACP -> 8-methyl-trans-dec-2-enoyl-ACP + H2O  (cytosol)

38. 8-methyl-trans-dec-2-enoyl-ACPNAD+ oxidoreductase (A-specific) (EAR8M10x), EC 1.3.1.9
   8-methyl-trans-dec-2-enoyl-ACP + H+ + NADH -> 8-methyl-decanoyl-ACP + NAD+  (cytosol)
   Genes: EC178900_RS09200

39. 8-methyl-decanoyl-ACPmalonyl-[acyl-carrier-protein] C-acyltransferase (decarboxylating) (3OAS8M10), EC 2.3.1.41
   8-methyl-decanoyl-ACP + H+ + Malonyl-[acyl-carrier protein] -> 10-methyl-3-oxo-dodecanoyl-ACP + acyl carrier protein + CO2  (cytosol)
   Genes: EC178900_RS07960 and EC178900_RS07940

40. 10-methyl-3-oxo-dodecanoyl-ACPNADP+ oxidoreductase (3OAR10M12), EC 1.1.1.100
   10-methyl-3-oxo-dodecanoyl-ACP + H+ + NADPH <-> 10-methyl-3-hydroxy-dodecanoyl-ACP + NADP+  (cytosol)
   Genes: EC178900_RS24960 or EC178900_RS07950 or EC178900_RS26280

41. 10-methyl-3-hydroxy-dodecanoyl-ACP hydro-lyase (3HAD10M12), EC 4.2.1.59
   10-methyl-3-hydroxy-dodecanoyl-ACP -> 10-methyl-trans-dodec-2-enoyl-ACP + H2O  (cytosol)

42. 10-methyl-trans-dodec-2-enoyl-ACPNAD+ oxidoreductase (A-specific) (EAR10M12x), EC 1.3.1.9
   10-methyl-trans-dodec-2-enoyl-ACP + H+ + NADH -> 10-methyl-dodecanoyl-ACP + NAD+  (cytosol)
   Genes: EC178900_RS09200

43. 10-methyl-dodecanoyl-ACPmalonyl-[acyl-carrier-protein] C-acyltransferase (decarboxylating) (3OAS10M12), EC 2.3.1.41
   10-methyl-dodecanoyl-ACP + H+ + Malonyl-[acyl-carrier protein] -> 12-methyl-3-oxo-tetra-decanoyl-ACP + acyl carrier protein + CO2  (cytosol)
   Genes: EC178900_RS07940 and EC178900_RS07960

44. 12-methyl-3-oxo-tetra-decanoyl-ACPNADP+ oxidoreductase (3OAR12M14), EC 1.1.1.100
   12-methyl-3-oxo-tetra-decanoyl-ACP + H+ + NADPH <-> 12-methyl-3-hydroxy-tetra-decanoyl-ACP + NADP+  (cytosol)
   Genes: EC178900_RS24960 or EC178900_RS07950 or EC178900_RS26280

45. 12-methyl-3-hydroxy-tetra-decanoyl-ACP hydro-lyase (3HAD12M14), EC 4.2.1.59
   12-methyl-3-hydroxy-tetra-decanoyl-ACP -> 12-methyl-trans-tetra-dec-2-enoyl-ACP + H2O  (cytosol)

46. 12-methyl-trans-tetra-dec-2-enoyl-ACPNAD+ oxidoreductase (A-specific) (EAR12M14x), EC 1.3.1.9
   12-methyl-trans-tetra-dec-2-enoyl-ACP + H+ + NADH -> 12-methyl-tetra-decanoyl-ACP + NAD+  (cytosol)
   Genes: EC178900_RS09200

47. 12-methyl-tetra-decanoyl-ACPmalonyl-[acyl-carrier-protein] C-acyltransferase (decarboxylating) (3OAS12M14), EC 2.3.1.41
   12-methyl-tetra-decanoyl-ACP + H+ + Malonyl-[acyl-carrier protein] -> 14-methyl-3-oxo-hexa-decanoyl-ACP + acyl carrier protein + CO2  (cytosol)
   Genes: EC178900_RS07940 and EC178900_RS07960

48. 14-methyl-3-oxo-hexa-decanoyl-ACPNADP+ oxidoreductase (3OAR14M16), EC 1.1.1.100
   14-methyl-3-oxo-hexa-decanoyl-ACP + H+ + NADPH <-> 14-methyl-3-hydroxy-hexa-decanoyl-ACP + NADP+  (cytosol)
   Genes: EC178900_RS07950 or EC178900_RS26280 or EC178900_RS24960

49. 14-methyl-3-hydroxy-hexa-decanoyl-ACP hydro-lyase (3HAD14M16), EC 4.2.1.59
   14-methyl-3-hydroxy-hexa-decanoyl-ACP -> 14-methyl-trans-hexa-dec-2-enoyl-ACP + H2O  (cytosol)

50. 14-methyl-trans-hexa-dec-2-enoyl-ACPNAD+ oxidoreductase (A-specific) (EAR14M16x), EC 1.3.1.9
   14-methyl-trans-hexa-dec-2-enoyl-ACP + H+ + NADH -> 14-methyl-hexa-decanoyl-ACP + NAD+  (cytosol)
   Genes: EC178900_RS09200

51. 10-methyl-trans-undec-2-enoyl-ACPNAD+ oxidoreductase (A-specific) (EAR10M11x), EC 1.3.1.9
   10-methyl-trans-undec-2-enoyl-ACP + H+ + NADH -> 10-methyl-undecanoyl-ACP + NAD+  (cytosol)
   Genes: EC178900_RS09200

52. 10-methyl-undecanoyl-ACPmalonyl-[acyl-carrier-protein] C-acyltransferase (decarboxylating) (3OAS10M11), EC 2.3.1.41
   10-methyl-undecanoyl-ACP + H+ + Malonyl-[acyl-carrier protein] -> 12-methyl-3-oxo-tridecanoyl-ACP + acyl carrier protein + CO2  (cytosol)
   Genes: EC178900_RS07940 and EC178900_RS07960

53. 12-methyl-3-oxo-tridecanoyl-ACPNADP+ oxidoreductase (3OAR12M13), EC 1.1.1.100
   12-methyl-3-oxo-tridecanoyl-ACP + H+ + NADPH <-> 12-methyl-3-hydroxy-tridecanoyl-ACP + NADP+  (cytosol)
   Genes: EC178900_RS07950 or EC178900_RS26280 or EC178900_RS24960

54. 12-methyl-trans-tridec-2-enoyl-ACPNAD+ oxidoreductase (A-specific) (EAR12M13x), EC 1.3.1.9
   12-methyl-trans-tridec-2-enoyl-ACP + H+ + NADH -> 12-methyl-tridecanoyl-ACP + NAD+  (cytosol)
   Genes: EC178900_RS09200

55. 12-methyl-tridecanoyl-ACPmalonyl-[acyl-carrier-protein] C-acyltransferase (decarboxylating) (3OAS12M13), EC 2.3.1.41
   12-methyl-tridecanoyl-ACP + H+ + Malonyl-[acyl-carrier protein] -> 14-methyl-3-oxo-pentadecanoyl-ACP + acyl carrier protein + CO2  (cytosol)
   Genes: EC178900_RS07960 and EC178900_RS07940

56. 14-methyl-3-oxo-pentadecanoyl-ACPNADP+ oxidoreductase (3OAR14M15), EC 1.1.1.100
   14-methyl-3-oxo-pentadecanoyl-ACP + H+ + NADPH <-> 14-methyl-3-hydroxy-pentadecanoyl-ACP + NADP+  (cytosol)
   Genes: EC178900_RS07950 or EC178900_RS26280 or EC178900_RS24960

57. 14-methyl-trans-pentadec-2-enoyl-ACPNAD+ oxidoreductase (A-specific) (EAR14M15x), EC 1.3.1.9
   14-methyl-trans-pentadec-2-enoyl-ACP + H+ + NADH -> 14-methyl-pentadecanoyl-ACP + NAD+  (cytosol)
   Genes: EC178900_RS09200

58. 4-methyl-trans-pent-2-enoyl-ACPNAD+ oxidoreductase (A-specific) (EAR4M5x), EC 1.3.1.9
   4-methyl-trans-pent-2-enoyl-ACP + H+ + NADH -> 4-methyl-pentanoyl-ACP + NAD+  (cytosol)
   Genes: EC178900_RS09200

59. 4-methyl-pentanoyl-ACPmalonyl-[acyl-carrier-protein] C-acyltransferase (decarboxylating) (3OAS4M5), EC 2.3.1.41
   4-methyl-pentanoyl-ACP + H+ + Malonyl-[acyl-carrier protein] -> 6-methyl-3-oxo-heptanoyl-ACP + acyl carrier protein + CO2  (cytosol)
   Genes: EC178900_RS07960 and EC178900_RS07940

60. 6-methyl-3-oxo-heptanoyl-ACPNADP+ oxidoreductase (3OAR6M7), EC 1.1.1.100
   6-methyl-3-oxo-heptanoyl-ACP + H+ + NADPH <-> 6-methyl-3-hydroxy-heptanoyl-ACP + NADP+  (cytosol)
   Genes: EC178900_RS26280 or EC178900_RS07950 or EC178900_RS24960

61. 6-methyl-trans-hept-2-enoyl-ACPNAD+ oxidoreductase (A-specific) (EAR6M7x), EC 1.3.1.9
   6-methyl-trans-hept-2-enoyl-ACP + H+ + NADH -> 6-methyl-heptanoyl-ACP + NAD+  (cytosol)
   Genes: EC178900_RS09200

62. 6-methyl-heptanoyl-ACPmalonyl-[acyl-carrier-protein] C-acyltransferase (decarboxylating) (3OAS6M7), EC 2.3.1.41
   6-methyl-heptanoyl-ACP + H+ + Malonyl-[acyl-carrier protein] -> 8-methyl-3-oxo-nonanoyl-ACP + acyl carrier protein + CO2  (cytosol)
   Genes: EC178900_RS07960 and EC178900_RS07940

63. 8-methyl-3-oxo-nonanoyl-ACPNADP+ oxidoreductase (3OAR8M9), EC 1.1.1.100
   8-methyl-3-oxo-nonanoyl-ACP + H+ + NADPH <-> 8-methyl-3-hydroxy-nonanoyl-ACP + NADP+  (cytosol)
   Genes: EC178900_RS24960 or EC178900_RS26280 or EC178900_RS07950

64. 8-methyl-trans-non-2-enoyl-ACPNAD+ oxidoreductase (A-specific) (EAR8M9x), EC 1.3.1.9
   8-methyl-trans-non-2-enoyl-ACP + H+ + NADH -> 8-methyl-nonanoyl-ACP + NAD+  (cytosol)
   Genes: EC178900_RS09200

65. 8-methyl-nonanoyl-ACPmalonyl-[acyl-carrier-protein] C-acyltransferase (decarboxylating) (3OAS8M9), EC 2.3.1.41
   8-methyl-nonanoyl-ACP + H+ + Malonyl-[acyl-carrier protein] -> 10-methyl-3-oxo-undecanoyl-ACP + acyl carrier protein + CO2  (cytosol)
   Genes: EC178900_RS07940 and EC178900_RS07960

66. 10-methyl-3-oxo-undecanoyl-ACPNADP+ oxidoreductase (3OAR10M11), EC 1.1.1.100
   10-methyl-3-oxo-undecanoyl-ACP + H+ + NADPH <-> 10-methyl-3-hydroxy-undecanoyl-ACP + NADP+  (cytosol)
   Genes: EC178900_RS24960 or EC178900_RS07950 or EC178900_RS26280

67. 3-hydroxyacyl-CoA dehydratase (3-hydroxyisobutyryl-CoA) (ECOAH12), EC 4.2.1.17
   2-Methylprop-2-enoyl-CoA + H2O -> (S)-3-Hydroxyisobutyryl-CoA  (cytosol)
   Genes: EC178900_RS14915 or EC178900_RS22870

68. 3-hydroxyacyl-CoA ((R)-3-hydroxybutanoyl-CoA) (ECOAH1R), EC 4.2.1.55
   (R)-3-hydroxybutanoyl-CoA(4-) <-> crotonoyl-CoA(4-) + H2O  (cytosol)
   Genes: EC178900_RS24950

69. 3-hydroxyacyl-CoA dehydratase (3-hydroxybutanoyl-CoA) (ECOAH1), EC 4.2.1.17
   (S)-3-hydroxybutanoyl-CoA(4-) <-> crotonoyl-CoA(4-) + H2O  (cytosol)
   Genes: EC178900_RS14915 or EC178900_RS22870

70. 2-Methylprop-2-enoyl-CoA (2-Methylbut-2-enoyl-CoA) (ECOAH9), EC 4.2.1.17
   2-methylcrotonoyl-CoA(4-) + H2O <-> (2S,3S)-3-hydroxy-2-methylbutanoyl-CoA(4-)  (cytosol)
   Genes: EC178900_RS22870 or EC178900_RS14915

71. 3-hydroxyacyl-CoA dehydrogenase (2-Methylacetoacetyl-CoA) (HACD9), EC 1.1.1.35
   (2S,3S)-3-hydroxy-2-methylbutanoyl-CoA(4-) + NAD+ <-> 2-methylacetoacetyl-CoA(4-) + H+ + NADH  (cytosol)
   Genes: (unknown gene and (EC178900_RS22870 or EC178900_RS14915)) or (EC178900_RS22870 or EC178900_RS14915)

72. Fatty-Acid- Coenzyme A Ligase (Tetradecanoate) (FACOAL140i), EC 6.2.1.3
   ATP + CoA + tetradecanoate (n-C14:0) -> AMP + Diphosphate + Tetradecanoyl-CoA (n-C14:0CoA)  (cytosol)
   Genes: EC178900_RS11805 or EC178900_RS18340 or WP_001295492.1

73. C160 Fatty Acid Activation (FACOAL160i), EC 6.2.1.3
   ATP + CoA + Hexadecanoate (n-C16:0) -> AMP + Palmitoyl-CoA (n-C16:0CoA) + Diphosphate  (cytosol)
   Genes: EC178900_RS11805 or EC178900_RS18340 or WP_001295492.1

74. Fatty-Acid- Coenzyme A Ligase (Hexadecenoate) (FACOAL161)
   ATP + CoA + Hexadecenoate (n-C16:1) <-> AMP + Hexadecenoyl-CoA (n-C16:1CoA) + Diphosphate  (cytosol)
   Genes: WP_001295492.1 or EC178900_RS11805 or EC178900_RS18340

75. C180 Fatty Acid Activation (FACOAL180i), EC 6.2.1.3
   ATP + CoA + octadecanoate (n-C18:0) -> AMP + Diphosphate + Stearoyl-CoA (n-C18:0CoA)  (cytosol)
   Genes: EC178900_RS18340 or EC178900_RS11805 or WP_001295492.1

76. C181 Fatty Acid Activation (FACOAL181i), EC 6.2.1.3
   ATP + CoA + octadecenoate (n-C18:1) -> AMP + Octadecenoyl-CoA (n-C18:1CoA) + Diphosphate  (cytosol)
   Genes: WP_001295492.1 or EC178900_RS11805 or EC178900_RS18340

77. fatty-acid--CoA ligase (ANTEISO15) (FACOALAI15), EC 6.2.1.3
   ATP + CoA + Fatty acid (Anteiso-C15:0) <-> fa4coa,Anteiso-C15:0 CoA Anteisopentadecanoyl-CoA + AMP + Diphosphate  (cytosol)
   Genes: WP_001295492.1 or EC178900_RS11805 or EC178900_RS18340

78. fatty-acid--CoA ligase (ANTEISO17) (FACOALAI17), EC 6.2.1.3
   ATP + CoA + Fatty acid (Anteiso-C17:0) <-> fa12coa,Anteiso-C17:0 CoA Anteisoheptadecanoyl-CoA + AMP + Diphosphate  (cytosol)
   Genes: WP_001295492.1 or EC178900_RS11805 or EC178900_RS18340

79. fatty-acid--CoA ligase (ISO14) (FACOALI14), EC 6.2.1.3
   ATP + CoA + Fatty acid (Iso-C14:0) <-> AMP + fa1coa,Iso-C14:0 CoA Isotetradecanoyl-CoA + Diphosphate  (cytosol)
   Genes: EC178900_RS11805 or EC178900_RS18340 or WP_001295492.1

80. fatty-acid--CoA ligase (ISO15) (FACOALI15), EC 6.2.1.3
   ATP + CoA + Fatty acid (Iso-C15:0) <-> AMP + fa3coa,Iso-C15:0 CoA Isopentadecanoyl-CoA + Diphosphate  (cytosol)
   Genes: WP_001295492.1 or EC178900_RS18340 or EC178900_RS11805

81. fatty-acid--CoA ligase (ISO16) (FACOALI16), EC 6.2.1.3
   ATP + CoA + Fatty acid (iso-C16:0) <-> AMP + fa6coa,Iso-C16:0 CoA Isohexadecanoyl-CoA + Diphosphate  (cytosol)
   Genes: WP_001295492.1 or EC178900_RS18340 or EC178900_RS11805

82. fatty-acid--CoA ligase (ISO17) (FACOALI17), EC 6.2.1.3
   ATP + CoA + Fatty acid (Iso-C17:0) <-> AMP + fa11coa, Iso-C17:0 CoA Isoheptadecanoyl-CoA + Diphosphate  (cytosol)
   Genes: EC178900_RS11805 or EC178900_RS18340 or WP_001295492.1

83. 3-hydroxyacyl-CoA dehydrogenase (acetoacetyl-CoA) (HACD1), EC 1.1.1.35
   Acetoacetyl-CoA + H+ + NADH <-> (S)-3-hydroxybutanoyl-CoA(4-) + NAD+  (cytosol)
   Genes: (unknown gene and (EC178900_RS22870 or EC178900_RS14915)) or (EC178900_RS22870 or EC178900_RS14915)

84. 3-hydroxyacyl-CoA dehydrogenase (3-oxohexanoyl-CoA) (HACD2), EC 1.1.1.35
   3-Oxohexanoyl-CoA + H+ + NADH <-> (S)-3-Hydroxyhexanoyl-CoA + NAD+  (cytosol)
   Genes: ((EC178900_RS14915 or EC178900_RS22870) and unknown gene) or (EC178900_RS14915 or EC178900_RS22870)

85. 3-hydroxyacyl-CoA dehydrogenase (3-oxooctanoyl-CoA) (HACD3), EC 1.1.1.35
   3-Oxooctanoyl-CoA + H+ + NADH <-> (S)-3-Hydroxyoctanoyl-CoA + NAD+  (cytosol)
   Genes: ((EC178900_RS14915 or EC178900_RS22870) and unknown gene) or (EC178900_RS14915 or EC178900_RS22870)

86. 3-hydroxyacyl-CoA dehydratase (3-hydroxyoctanoyl-CoA) (ECOAH3), EC 4.2.1.17
   (S)-3-Hydroxyoctanoyl-CoA <-> H2O + trans-Oct-2-enoyl-CoA  (cytosol)
   Genes: EC178900_RS14915 or EC178900_RS22870

87. 3-hydroxyacyl-CoA dehydrogenase (3-oxodecanoyl-CoA) (HACD4), EC 1.1.1.35
   3-Oxodecanoyl-CoA + H+ + NADH <-> (S)-3-Hydroxydecanoyl-CoA + NAD+  (cytosol)
   Genes: ((EC178900_RS22870 or EC178900_RS14915) and unknown gene) or (EC178900_RS22870 or EC178900_RS14915)

88. 3-hydroxyacyl-CoA dehydratase (3-hydroxydecanoyl-CoA) (ECOAH4), EC 4.2.1.17
   (S)-3-Hydroxydecanoyl-CoA <-> trans-Dec-2-enoyl-CoA + H2O  (cytosol)
   Genes: EC178900_RS14915 or EC178900_RS22870

89. 3-hydroxyacyl-CoA dehydrogenase (3-oxododecanoyl-CoA) (HACD5), EC 1.1.1.35
   3-Oxododecanoyl-CoA + H+ + NADH <-> (S)-3-Hydroxydodecanoyl-CoA + NAD+  (cytosol)
   Genes: ((EC178900_RS22870 or EC178900_RS14915) and unknown gene) or (EC178900_RS14915 or EC178900_RS22870)

90. 3-hydroxyacyl-CoA dehydratase (3-hydroxydodecanoyl-CoA) (ECOAH5), EC 4.2.1.17
   (S)-3-Hydroxydodecanoyl-CoA <-> trans-Dodec-2-enoyl-CoA + H2O  (cytosol)
   Genes: EC178900_RS14915 or EC178900_RS22870

91. 3-hydroxyacyl-CoA dehydrogenase (3-oxotetradecanoyl-CoA) (HACD6), EC 1.1.1.35
   3-Oxotetradecanoyl-CoA + H+ + NADH <-> (S)-3-Hydroxytetradecanoyl-CoA + NAD+  (cytosol)
   Genes: ((EC178900_RS14915 or EC178900_RS22870) and unknown gene) or (EC178900_RS14915 or EC178900_RS22870)

92. 3-hydroxyacyl-CoA dehydratase (3-hydroxytetradecanoyl-CoA) (ECOAH6), EC 4.2.1.17
   (S)-3-Hydroxytetradecanoyl-CoA <-> H2O + trans-Tetradec-2-enoyl-CoA  (cytosol)
   Genes: EC178900_RS14915 or EC178900_RS22870

93. 3-hydroxyacyl-CoA dehydrogenase (3-oxohexadecanoyl-CoA) (HACD7), EC 1.1.1.35
   3-oxopalmitoyl-CoA(4-) + H+ + NADH <-> (S)-3-Hydroxyhexadecanoyl-CoA + NAD+  (cytosol)
   Genes: (unknown gene and (EC178900_RS22870 or EC178900_RS14915)) or (EC178900_RS22870 or EC178900_RS14915)

94. 3-hydroxyacyl-CoA dehydratase (3-hydroxyhexadecanoyl-CoA) (ECOAH7), EC 4.2.1.17
   (S)-3-Hydroxyhexadecanoyl-CoA <-> H2O + trans-Hexadec-2-enoyl-CoA  (cytosol)
   Genes: EC178900_RS14915 or EC178900_RS22870

95. 3-hydroxyadipyl-CoA dehydrogenase (NADH) (HADPCOADH3), EC 1.1.1.35
   (3S)-3-Hydroxyadipyl-CoA + NAD+ -> H+ + NADH + 3-Oxoadipyl-CoA  (cytosol)
   Genes: ((EC178900_RS22870 or EC178900_RS14915) and unknown gene) or (EC178900_RS14915 or EC178900_RS22870)

96. beta-ketoacyl-ACP synthase (KAS14), EC 2.3.1.41
   Acetyl-ACP + H+ + Malonyl-[acyl-carrier protein] -> acyl carrier protein + Acetoacetyl-ACP + CO2  (cytosol)
   Genes: (EC178900_RS07940 and EC178900_RS07960) or EC178900_RS14825

97. 3-oxoacyl-[acyl-carrier-protein] reductase (n-C4:0) (3OAR40), EC 1.1.1.100
   Acetoacetyl-ACP + H+ + NADPH <-> (3R)-3-Hydroxyacyl-[acyl-carrier protein] + NADP+  (cytosol)
   Genes: EC178900_RS24960 or EC178900_RS26280 or EC178900_RS07950

98. 3-hydroxyacyl-[acyl-carrier-protein] dehydratase (n-C4:0) (3HAD40), EC 4.2.1.59
   (3R)-3-Hydroxyacyl-[acyl-carrier protein] -> But-2-enoyl-[acyl-carrier protein] + H2O  (cytosol)

99. enoyl-[acyl-carrier-protein] reductase (NADH) (n-C4:0) (EAR40x), EC 1.3.1.9
   But-2-enoyl-[acyl-carrier protein] + H+ + NADH -> Butyryl-ACP (n-C4:0ACP) + NAD+  (cytosol)
   Genes: EC178900_RS09200

100. 3-oxoacyl-[acyl-carrier-protein] synthase (n-C6:0) (3OAS60), EC 2.3.1.41
   Butyryl-ACP (n-C4:0ACP) + H+ + Malonyl-[acyl-carrier protein] -> 3-Oxohexanoyl-[acyl-carrier protein] + acyl carrier protein + CO2  (cytosol)
   Genes: (EC178900_RS07940 and EC178900_RS07960) or EC178900_RS14825

101. 3-oxoacyl-[acyl-carrier-protein] reductase (n-C6:0) (3OAR60), EC 1.1.1.100
   3-Oxohexanoyl-[acyl-carrier protein] + H+ + NADPH <-> (R)-3-Hydroxyhexanoyl-[acyl-carrier protein] + NADP+  (cytosol)
   Genes: EC178900_RS24960 or EC178900_RS26280 or EC178900_RS07950

102. 3-hydroxyacyl-[acyl-carrier-protein] dehydratase (n-C6:0) (3HAD60), EC 4.2.1.59
   (R)-3-Hydroxyhexanoyl-[acyl-carrier protein] -> H2O + trans-Hex-2-enoyl-[acyl-carrier protein]  (cytosol)

103. enoyl-[acyl-carrier-protein] reductase (NADH) (n-C6:0) (EAR60x), EC 1.3.1.9
   H+ + NADH + trans-Hex-2-enoyl-[acyl-carrier protein] -> Hexanoyl-ACP (n-C6:0ACP) + NAD+  (cytosol)
   Genes: EC178900_RS09200

104. 3-oxoacyl-[acyl-carrier-protein] synthase (n-C8:0) (3OAS80), EC 2.3.1.41
   H+ + Hexanoyl-ACP (n-C6:0ACP) + Malonyl-[acyl-carrier protein] -> 3-Oxooctanoyl-[acyl-carrier protein] + acyl carrier protein + CO2  (cytosol)
   Genes: (EC178900_RS07960 and EC178900_RS07940) or EC178900_RS14825

105. 3-oxoacyl-[acyl-carrier-protein] reductase (n-C8:0) (3OAR80), EC 1.1.1.100
   3-Oxooctanoyl-[acyl-carrier protein] + H+ + NADPH <-> (R)-3-Hydroxyoctanoyl-[acyl-carrier protein] + NADP+  (cytosol)
   Genes: EC178900_RS07950 or EC178900_RS26280 or EC178900_RS24960

106. 3-hydroxyacyl-[acyl-carrier-protein] dehydratase (n-C8:0) (3HAD80), EC 4.2.1.59
   (R)-3-Hydroxyoctanoyl-[acyl-carrier protein] -> H2O + trans-Oct-2-enoyl-[acyl-carrier protein]  (cytosol)

107. enoyl-[acyl-carrier-protein] reductase (NADH) (n-C8:0) (EAR80x), EC 1.3.1.9
   H+ + NADH + trans-Oct-2-enoyl-[acyl-carrier protein] -> NAD+ + Octanoyl-ACP (n-C8:0ACP)  (cytosol)
   Genes: EC178900_RS09200

108. 3-oxoacyl-[acyl-carrier-protein] synthase (n-C10:0) (3OAS100), EC 2.3.1.41
   H+ + Malonyl-[acyl-carrier protein] + Octanoyl-ACP (n-C8:0ACP) -> 3-Oxodecanoyl-[acyl-carrier protein] + acyl carrier protein + CO2  (cytosol)
   Genes: (EC178900_RS07960 and EC178900_RS07940) or EC178900_RS14825

109. 3-oxoacyl-[acyl-carrier-protein] reductase (n-C10:0) (3OAR100), EC 1.1.1.100
   3-Oxodecanoyl-[acyl-carrier protein] + H+ + NADPH <-> (R)-3-Hydroxydecanoyl-[acyl-carrier protein] + NADP+  (cytosol)
   Genes: EC178900_RS24960 or EC178900_RS26280 or EC178900_RS07950

110. 3-hydroxyacyl-[acyl-carrier-protein] dehydratase (n-C10:0) (3HAD100), EC 4.2.1.59
   (R)-3-Hydroxydecanoyl-[acyl-carrier protein] -> H2O + trans-Dec-2-enoyl-[acyl-carrier protein]  (cytosol)

111. enoyl-[acyl-carrier-protein] reductase (NADH) (n-C10:0) (EAR100x), EC 1.3.1.9
   H+ + NADH + trans-Dec-2-enoyl-[acyl-carrier protein] -> Decanoyl-ACP (n-C10:0ACP) + NAD+  (cytosol)
   Genes: EC178900_RS09200

112. 3-oxoacyl-[acyl-carrier-protein] synthase (n-C12:0) (3OAS120), EC 2.3.1.41
   Decanoyl-ACP (n-C10:0ACP) + H+ + Malonyl-[acyl-carrier protein] -> 3-Oxododecanoyl-[acyl-carrier protein] + acyl carrier protein + CO2  (cytosol)
   Genes: (EC178900_RS07960 and EC178900_RS07940) or EC178900_RS14825

113. 3-oxoacyl-[acyl-carrier-protein] reductase (n-C12:0) (3OAR120), EC 1.1.1.100
   3-Oxododecanoyl-[acyl-carrier protein] + H+ + NADPH <-> (R)-3-Hydroxydodecanoyl-[acyl-carrier protein] + NADP+  (cytosol)
   Genes: EC178900_RS26280 or EC178900_RS07950 or EC178900_RS24960

114. 3-hydroxyacyl-[acyl-carrier-protein] dehydratase (n-C12:0) (3HAD120), EC 4.2.1.59
   (R)-3-Hydroxydodecanoyl-[acyl-carrier protein] -> H2O + trans-Dodec-2-enoyl-[acyl-carrier protein]  (cytosol)

115. enoyl-[acyl-carrier-protein] reductase (NADH) (n-C12:0) (EAR120x), EC 1.3.1.9
   H+ + NADH + trans-Dodec-2-enoyl-[acyl-carrier protein] -> Dodecanoyl-ACP (n-C12:0ACP) + NAD+  (cytosol)
   Genes: EC178900_RS09200

116. 3-oxoacyl-[acyl-carrier-protein] synthase (n-C14:0) (3OAS140), EC 2.3.1.41
   Dodecanoyl-ACP (n-C12:0ACP) + H+ + Malonyl-[acyl-carrier protein] -> 3-Oxotetradecanoyl-[acyl-carrier protein] + acyl carrier protein + CO2  (cytosol)
   Genes: (EC178900_RS07960 and EC178900_RS07940) or EC178900_RS14825

117. 3-oxoacyl-[acyl-carrier-protein] reductase (n-C14:0) (3OAR140), EC 1.1.1.100
   3-Oxotetradecanoyl-[acyl-carrier protein] + H+ + NADPH <-> (R)-3-Hydroxytetradecanoyl-[acyl-carrier protein] + NADP+  (cytosol)
   Genes: EC178900_RS24960 or EC178900_RS26280 or EC178900_RS07950

118. 3-hydroxyacyl-[acyl-carrier-protein] dehydratase (n-C14:0) (3HAD140), EC 4.2.1.59
   (R)-3-Hydroxytetradecanoyl-[acyl-carrier protein] -> H2O + trans-Tetradec-2-enoyl-[acyl-carrier protein]  (cytosol)

119. enoyl-[acyl-carrier-protein] reductase (NADH) (n-C14:0) (EAR140x), EC 1.3.1.9
   H+ + NADH + trans-Tetradec-2-enoyl-[acyl-carrier protein] -> Myristoyl-ACP (n-C14:0ACP) + NAD+  (cytosol)
   Genes: EC178900_RS09200

120. 3-oxoacyl-[acyl-carrier-protein] synthase (n-C16:0) (3OAS160), EC 2.3.1.41
   H+ + Malonyl-[acyl-carrier protein] + Myristoyl-ACP (n-C14:0ACP) -> 3-Oxohexadecanoyl-[acyl-carrier protein] + acyl carrier protein + CO2  (cytosol)
   Genes: (EC178900_RS07960 and EC178900_RS07940) or EC178900_RS14825

121. 3-oxoacyl-[acyl-carrier-protein] reductase (n-C16:0) (3OAR160), EC 1.1.1.100
   3-Oxohexadecanoyl-[acyl-carrier protein] + H+ + NADPH <-> R-3-hydroxypalmitoyl-[acyl-carrier protein] + NADP+  (cytosol)
   Genes: EC178900_RS24960 or EC178900_RS07950 or EC178900_RS26280

122. 3-hydroxyacyl-[acyl-carrier-protein] dehydratase (n-C16:0) (3HAD160), EC 4.2.1.59
   R-3-hydroxypalmitoyl-[acyl-carrier protein] -> H2O + trans-Hexadec-2-enoyl-[acyl-carrier protein]  (cytosol)

123. enoyl-[acyl-carrier-protein] reductase (NADH) (n-C16:0) (EAR160x), EC 1.3.1.9
   H+ + NADH + trans-Hexadec-2-enoyl-[acyl-carrier protein] -> NAD+ + Palmitoyl-ACP (n-C16:0ACP)  (cytosol)
   Genes: EC178900_RS09200

124. 3-oxoacyl-[acyl-carrier-protein] synthase (n-C18:0) (3OAS180), EC 2.3.1.41
   H+ + Malonyl-[acyl-carrier protein] + Palmitoyl-ACP (n-C16:0ACP) -> 3-Oxooctadecanoyl-[acyl-carrier protein] + acyl carrier protein + CO2  (cytosol)
   Genes: EC178900_RS07960 and EC178900_RS07940

125. 3-oxoacyl-[acyl-carrier-protein] reductase (n-C18:0) (3OAR180), EC 1.1.1.100
   3-Oxooctadecanoyl-[acyl-carrier protein] + H+ + NADPH <-> (R)-3-Hydroxyoctadecanoyl-[acyl-carrier protein] + NADP+  (cytosol)
   Genes: EC178900_RS24960 or EC178900_RS07950 or EC178900_RS26280

126. 3-hydroxyacyl-[acyl-carrier-protein] dehydratase (n-C18:0) (3HAD180), EC 4.2.1.59
   (R)-3-Hydroxyoctadecanoyl-[acyl-carrier protein] -> H2O + trans-octadec-2-enoyl-[acyl-carrier protein]  (cytosol)

127. enoyl-[acyl-carrier-protein] reductase (NADH) (n-C18:0) (EAR180x), EC 1.3.1.9
   H+ + NADH + trans-octadec-2-enoyl-[acyl-carrier protein] -> NAD+ + Octadecanoyl-ACP (n-C18:0ACP)  (cytosol)
   Genes: EC178900_RS09200

128. Palmitoyl Coenzyme A Hydrolase (RE0578C)
   docosanoylcoa + H2O <-> CoA + Behenic acid + H+  (cytosol)
   Genes: EC178900_RS13640

129. Palmitoyl Coenzyme A Hydrolase (RE0579C), EC 3.1.2.2
   H2O + tetracosanoyl-CoA (n-C24:0CoA) <-> CoA + H+ + lignocerate  (cytosol)
   Genes: EC178900_RS13640

130. RE3237 (RE3237C)
   H2O + nervonyl coenzyme A <-> CoA + H+ + nervonate  (cytosol)
   Genes: EC178900_RS13640

131. RE3238 (RE3238C)
   11-cis-eicosenoyl-CoA + H2O <-> Eicosenoic acid + CoA + H+  (cytosol)
   Genes: EC178900_RS13640

132. RE3239 (RE3239C)
   cis-13-docosenoyl-CoA + H2O <-> CoA + docosenoic acid (C22:1) + H+  (cytosol)
   Genes: EC178900_RS13640

Genes: EC178900_RS24960, EC178900_RS26280, EC178900_RS07950, EC178900_RS07960, EC178900_RS07940, EC178900_RS14825, EC178900_RS09200, EC178900_RS14915, EC178900_RS22870, EC178900_RS24950, EC178900_RS11805, EC178900_RS18340, WP_001295492.1, EC178900_RS13640